One subsystem of AGORA2 Bacteroides xylanisolvens XB1A, a genome-scale metabolic model of Bacteroides xylanisolvens XB1A, version 2.01: 25 reactions and 35 genes.

reaction | equation | compartment | EC | gene rule | PMID
6-phospho-beta-glucosidase | H2O + Salicin 6-phosphate => 2-(Hydroxymethyl)phenol + D-Glucose 6-phosphate | cytosol | 3.2.1.86 | - | -
alpha-D-Glucose 6-phosphate ketol-isomerase | D-Glucose 6-phosphate <=> beta-D-glucose 6-phosphate | cytosol | 5.3.1.9 | 657309.4.peg.4744 | -
beta-D-Glucose 6-phosphate ketol-isomerase | beta-D-glucose 6-phosphate <=> D-Fructose 6-phosphate | cytosol | 5.3.1.9 | 657309.4.peg.4744 | -
Phosphofructokinase | ATP + D-Fructose 6-phosphate => ADP + D-Fructose 1,6-bisphosphate + H+ | cytosol | 2.7.1.11 | 657309.4.1455_22.peg or 657309.4.4818_22.peg | -
Fructose-Bisphosphate Aldolase | D-Fructose 1,6-bisphosphate <=> Dihydroxyacetone phosphate + Glyceraldehyde 3-phosphate | cytosol | 4.1.2.13 | 657309.4.3639_4.peg or 657309.4.3679_5.peg | -
Triose-Phosphate Isomerase | Dihydroxyacetone phosphate <=> Glyceraldehyde 3-phosphate | cytosol | 5.3.1.1 | 657309.4.1865_45.peg or 657309.4.1866_45.peg | -
Glyceraldehyde-3-Phosphate Dehydrogenase | Glyceraldehyde 3-phosphate + NAD+ + phosphate <=> 3-Phospho-D-glyceroyl phosphate + H+ + NADH | cytosol | 1.2.1.12, 1.2.1.59 | 657309.4.2172_11.peg | -
Phosphoglycerate Kinase | 3-Phospho-D-glycerate + ATP <=> 3-Phospho-D-glyceroyl phosphate + ADP | cytosol | 2.7.2.3 | 657309.4.3660_30.peg | -
Fructose-Bisphosphatase | D-Fructose 1,6-bisphosphate + H2O => D-Fructose 6-phosphate + phosphate | cytosol | 3.1.3.11 | 657309.4.4476_9.peg | -
Pyrophosphate--fructose 6-phosphate 1-phosphotransferase, beta subunit (EC 2.7.1.90) | D-Fructose 6-phosphate + Diphosphate => D-Fructose 1,6-bisphosphate + H+ + phosphate | cytosol | 2.7.1.90 | 657309.4.291_26.peg | -
Glucose-6-Phosphate Isomerase | D-Glucose 6-phosphate <=> D-Fructose 6-phosphate | cytosol | 5.3.1.9 | 657309.4.4744_27.peg | -
phosphoglucomutase | beta D-Glucose 1-phosphate <=> beta-D-glucose 6-phosphate | cytosol | 5.4.2.2 | 657309.4.peg.4741 | -
Phosphoglucomutase | D-Glucose 1-phosphate <=> D-Glucose 6-phosphate | cytosol | 5.4.2.2, 5.4.2.5, 5.4.2.8 | 657309.4.peg.3552 | -
Acetyl Coenzyme A Synthetase | Acetate + ATP + CoA => Acetyl-CoA + AMP + Diphosphate | cytosol | 6.2.1.1 | 657309.4.peg.3432 | -
pyruvate dehydrogenase (dihydrolipoamide) reversible | S-Acetyldihydrolipoamide + CoA <=> Acetyl-CoA + dihydrolipoamide | cytosol | 2.3.1.12 | 657309.4.peg.295 | -
pyruvate dehydrogenase (dihydrolipoamide dehydrogenase) | dihydrolipoamide + NAD+ => H+ + lipoamide + NADH | cytosol | 1.8.1.4 | 657309.4.peg.1129 or 657309.4.peg.293 or 657309.4.peg.3544 or 657309.4.peg.672 | -
alcohol dehydrogenase (ethanol) | Ethanol + NAD+ <=> Acetaldehyde + H+ + NADH | cytosol | 1.1.1.1, 1.1.1.71 | 657309.4.peg.1715 or 657309.4.peg.2404 | -
Enolase | D-Glycerate 2-phosphate <=> H2O + Phosphoenolpyruvate | cytosol | 4.2.1.11 | 657309.4.2623_3.peg | -
Pyruvate Kinase | ADP + H+ + Phosphoenolpyruvate => ATP + Pyruvate | cytosol | 2.7.1.40 | 657309.4.823_36.peg | -
Pyruvate,phosphate dikinase. | ATP + phosphate + Pyruvate => AMP + H+ + Phosphoenolpyruvate + Diphosphate | cytosol | 2.7.9.1 | 657309.4.peg.2184 | -
aldose 1-epimerase (glucose), reversible | beta D-glucose <=> D-glucose | cytosol | 5.1.3.3 | 657309.4.peg.1616 or 657309.4.peg.353 or 657309.4.peg.364 | -
Hexokinase (D-Glucose:ATP) | ATP + D-glucose => ADP + D-Glucose 6-phosphate + H+ | cytosol | 2.7.1.1, 2.7.1.2 | 657309.4.peg.2695 or 657309.4.peg.4763 or 657309.4.peg.515 or 657309.4.peg.589 | -
ATPD-glucose 6-phosphotransferase | ATP + beta D-glucose => ADP + beta-D-glucose 6-phosphate + H+ | cytosol | 2.7.1.1 | 657309.4.peg.2695 or 657309.4.peg.4763 or 657309.4.peg.515 or 657309.4.peg.589 | -
Phosphofructokinase | ATP + D-Tagatose 6-phosphate => ADP + H+ + D-Tagatose 1,6-biphosphate | cytosol | 2.7.1.11 | 657309.4.peg.1455 or 657309.4.peg.4818 | -
Phosphoglycerate Mutase | D-Glycerate 2-phosphate <=> 3-Phospho-D-glycerate | cytosol | 5.4.2.1, 5.4.2.11, 5.4.2.12 | 657309.4.3640_33.peg | -

Genes: 657309.4.peg.3432, 657309.4.peg.1715, 657309.4.peg.2404, 657309.4.2623_3.peg, 657309.4.3639_4.peg, 657309.4.3679_5.peg, 657309.4.4476_9.peg, 657309.4.peg.4744, 657309.4.peg.1616, 657309.4.peg.353, 657309.4.peg.364, 657309.4.2172_11.peg, 657309.4.peg.2695, 657309.4.peg.4763, 657309.4.peg.515, 657309.4.peg.589, 657309.4.peg.295, 657309.4.peg.1129, 657309.4.peg.293, 657309.4.peg.3544, 657309.4.peg.672, 657309.4.1455_22.peg, 657309.4.4818_22.peg, 657309.4.291_26.peg, 657309.4.peg.1455, 657309.4.peg.4818, 657309.4.4744_27.peg, 657309.4.3660_30.peg, 657309.4.3640_33.peg, 657309.4.peg.3552, 657309.4.peg.4741, 657309.4.peg.2184, 657309.4.823_36.peg, 657309.4.1865_45.peg, 657309.4.1866_45.peg

Subsystem: Glycolysis/gluconeogenesis